# Ribosome - Rhodococcus sp. WB9
KEGG pathway rhwb03010
Organism: Rhodococcus sp. WB9 (Prokaryotes > Bacteria > Actinomycetota > Rhodococcus)
Projected from a reference pathway through KEGG orthologs, so not all of it need apply to this organism.
Class: Genetic Information Processing > Translation

## Genes
* FND50_01925: 16S ribosomal RNA [K01977]
* FND50_04025: 16S ribosomal RNA [K01977]
* FND50_22675: 16S ribosomal RNA [K01977]
* FND50_25650: 16S ribosomal RNA [K01977]
* FND50_01930: 23S ribosomal RNA [K01980]
* FND50_04030: 23S ribosomal RNA [K01980]
* FND50_22670: 23S ribosomal RNA [K01980]
* FND50_25645: 23S ribosomal RNA [K01980]
* rrf (FND50_01935): (GenBank) 5S ribosomal RNA [K01985]
* rrf (FND50_04035): (GenBank) 5S ribosomal RNA [K01985]
* rrf (FND50_22665): (GenBank) 5S ribosomal RNA [K01985]
* rrf (FND50_25640): (GenBank) 5S ribosomal RNA [K01985]
* FND50_22870: 30S ribosomal protein S1 [K02945]
* rpsB (FND50_15340): (GenBank) 30S ribosomal protein S2 [K02967]
* rpsC (FND50_13185): (GenBank) 30S ribosomal protein S3 [K02982]
* rpsD (FND50_13295): (GenBank) 30S ribosomal protein S4 [K02986]
* FND50_13240: 30S ribosomal protein S5 [K02988]
* FND50_35465: 30S ribosomal protein S6 [K02990]
* rpsG (FND50_27780): (GenBank) 30S ribosomal protein S7 [K02992]
* rpsH (FND50_13225): (GenBank) 30S ribosomal protein S8 [K02994]
* rpsI (FND50_13380): (GenBank) 30S ribosomal protein S9 [K02996]
* rpsJ (FND50_13150): (GenBank) 30S ribosomal protein S10 [K02946]
* rpsK (FND50_13290): (GenBank) 30S ribosomal protein S11 [K02948]
* FND50_27785: 30S ribosomal protein S12 [K02950]
* rpsM (FND50_13285): (GenBank) 30S ribosomal protein S13 [K02952]
* rpsN (FND50_10405): (GenBank) 30S ribosomal protein S14 [K02954]
* FND50_13220: type Z 30S ribosomal protein S14 [K02954]
* rpsO (FND50_15760): (GenBank) 30S ribosomal protein S15 [K02956]
* FND50_15215: 30S ribosomal protein S16 [K02959]
* rpsQ (FND50_13200): (GenBank) 30S ribosomal protein S17 [K02961]
* rpsR (FND50_10400): (GenBank) 30S ribosomal protein S18 [K02963]
* rpsR (FND50_35455): (GenBank) 30S ribosomal protein S18 [K02963]
* rpsS (FND50_13175): (GenBank) 30S ribosomal protein S19 [K02965]
* FND50_24395: 30S ribosomal protein S20 [K02968]
* FND50_28050: 50S ribosomal protein L1 [K02863]
* rplB (FND50_13170): (GenBank) 50S ribosomal protein L2 [K02886]
* FND50_13155: 50S ribosomal protein L3 [K02906]
* rplD (FND50_13160): (GenBank) 50S ribosomal protein L4 [K02926]
* rplE (FND50_13215): (GenBank) 50S ribosomal protein L5 [K02931]
* FND50_13230: 50S ribosomal protein L6 [K02933]
* FND50_35450: 50S ribosomal protein L9 [K02939]
* FND50_28040: 50S ribosomal protein L10 [K02864]
* rplK (FND50_28055): (GenBank) 50S ribosomal protein L11 [K02867]
* FND50_28035: 50S ribosomal protein L7/L12 [K02935]
* rplM (FND50_13375): (GenBank) 50S ribosomal protein L13 [K02871]
* rplN (FND50_13205): (GenBank) 50S ribosomal protein L14 [K02874]
* FND50_13250: 50S ribosomal protein L15 [K02876]
* rplP (FND50_13190): (GenBank) 50S ribosomal protein L16 [K02878]
* FND50_13305: 50S ribosomal protein L17 [K02879]
* FND50_13235: 50S ribosomal protein L18 [K02881]
* rplS (FND50_15250): (GenBank) 50S ribosomal protein L19 [K02884]
* rplT (FND50_22775): (GenBank) 50S ribosomal protein L20 [K02887]
* rplU (FND50_24540): (GenBank) 50S ribosomal protein L21 [K02888]
* FND50_13180: 50S ribosomal protein L22 [K02890]
* FND50_13165: 50S ribosomal protein L23 [K02892]
* FND50_13210: 50S ribosomal protein L24 [K02895]
* FND50_10835: 50S ribosomal protein L25/general stress protein Ctc [K02897]
* FND50_24535: 50S ribosomal protein L27 [K02899]
* rpmB (FND50_10415): (GenBank) 50S ribosomal protein L28 [K02902]
* rpmB (FND50_15105): (GenBank) 50S ribosomal protein L28 [K02902]
* FND50_13195: 50S ribosomal protein L29 [K02904]
* rpmD (FND50_13245): (GenBank) 50S ribosomal protein L30 [K02907]
* FND50_10425: type
* rpmE (FND50_25735): (GenBank) 50S ribosomal protein L31 [K02909]
* rpmF (FND50_10430): (GenBank) 50S ribosomal protein L32 [K02911]
* FND50_15145: 50S ribosomal protein L32 [K02911]
* rpmG (FND50_10410): (GenBank) 50S ribosomal protein L33 [K02913]
* rpmG (FND50_28085): (GenBank) 50S ribosomal protein L33 [K02913]
* FND50_00650: 50S ribosomal protein L34 [K02914]
* rpmI (FND50_22780): (GenBank) 50S ribosomal protein L35 [K02916]
* rpmJ (FND50_13280): (GenBank) 50S ribosomal protein L36 [K02919]
